AGORA2 Escherichia coli P0301904 3: Glutamate metabolism
Organism: Escherichia coli P0301904 3
10 reactions and 16 genes.

- D-Glutamate <-> L-glutamate in the cytosol. glutamate racemase (EC 5.1.1.3), encoded by 1125647.3.4558.peg.
- 4-Aminobutanoate + 2-Oxoglutarate <-> L-glutamate + Succinic semialdehyde in the cytosol. 4-aminobutyrate transaminase (EC 2.6.1.19), encoded by ECP03019043_RS16030.
- 2-Oxoglutarate + L-alanine <-> L-glutamate + Pyruvate in the cytosol. L-Alanine Transaminase (EC 2.6.1.2), encoded by 1125647.3.2632.peg.
- ATP + L-glutamate + Ammonium -> ADP + L-glutamine + H+ + phosphate in the cytosol. Glutamine Synthetase (EC 6.3.1.2), encoded by 1125647.3.4450_18.peg.
- L-glutamine + H2O -> L-glutamate + Ammonium in the cytosol. glutaminase (EC 1.4.1.13, 1.4.7.1, 3.5.1.2, 3.5.1.38, 4.3.3.6, 6.3.4.2, 6.3.5.2, 6.3.5.4, 6.3.5.5), encoded by 1125647.3.1768.peg or 1125647.3.693.peg.
- L-glutamate + H+ -> 4-Aminobutanoate + CO2 in the cytosol. Glutamate Decarboxylase (EC 4.1.1.15), encoded by ECP03019043_RS04755 or ECP03019043_RS15370.
- 2 L-glutamate + NADP+ <-> 2-Oxoglutarate + L-glutamine + H+ + NADPH in the cytosol. L-Glutamate:NADP+ oxidoreductase (transaminating) (EC 1.4.1.13), encoded by (ECP03019043_RS09610 or ECP03019043_RS06145) and ECP03019043_RS06150.
- 2-Oxoglutarate + L-glutamine + H+ + NADH -> 2 L-glutamate + NAD+ in the cytosol. glutamate synthase (NADH2) (EC 1.4.1.13), encoded by 1125647.3.2791_2.peg or 1125647.3.3279_2.peg or 1125647.3.3766_1.peg or 1125647.3.3767_2.peg.
- 1-Pyrroline-5-carboxylate + 2 H2O + NAD+ -> L-glutamate + H+ + NADH in the cytosol. 1-pyrroline-5-carboxylate dehydrogenase (EC 1.5.1.12), encoded by ECP03019043_RS17490.
- L-Glutamate 5-semialdehyde + H2O + NAD+ -> L-glutamate + 2 H+ + NADH in the cytosol. 1-pyrroline-5-carboxylate dehydrogenase (EC 1.5.1.12), encoded by ECP03019043_RS17490.

Genes: ECP03019043_RS16030, 1125647.3.2632.peg, 1125647.3.4450_18.peg, ECP03019043_RS04755, ECP03019043_RS15370, 1125647.3.1768.peg, 1125647.3.693.peg, ECP03019043_RS09610, ECP03019043_RS06145, ECP03019043_RS06150, 1125647.3.4558.peg, 1125647.3.2791_2.peg, 1125647.3.3279_2.peg, 1125647.3.3766_1.peg, 1125647.3.3767_2.peg, ECP03019043_RS17490